One subsystem of Enterobacter-Hormaechei (paromita98/RECONSTRUCTION-OF-GENOME-SCALE-METABOLIC-MODEL), a genome-scale metabolic model of Enterobacter hormaechei: 33 reactions.

1. Butanoate:CoA ligase (AMP-forming), EC 6.2.1.3
   ATP + CoA + Butyrate => PPi + H+ + AMP + Butyryl-CoA  (cytosol)

2. Palmitate:CoA ligase (AMP-forming), EC 6.2.1.3
   ATP + CoA + Palmitate => PPi + H+ + AMP + Palmitoyl-CoA  (cytosol)

3. FACOAL140(ISO), EC 6.2.1.3
   ATP + CoA + fa1 => PPi + AMP + fa1coa  (cytosol)

4. FACOAL150(anteiso), EC 6.2.1.3
   ATP + CoA + fa4 => PPi + AMP + fa4coa  (cytosol)

5. FACOAL150(ISO), EC 6.2.1.3
   ATP + CoA + fa3 => PPi + AMP + fa3coa  (cytosol)

6. FACOAL160(ISO), EC 6.2.1.3
   ATP + CoA + fa6 => PPi + AMP + fa6coa  (cytosol)

7. FACOAL170(anteiso), EC 6.2.1.3
   ATP + CoA + fa12 => PPi + AMP + fa12coa  (cytosol)

8. FACOAL170(ISO), EC 6.2.1.3
   ATP + CoA + fa11 => PPi + AMP + fa11coa  (cytosol)

9. acyl-coenzyme A ligase, EC 6.2.1.3
   ATP + CoA + Myristic acid => PPi + H+ + AMP + Myristoyl-CoA  (cytosol)

10. fatty-acid-CoA ligase (decanoate transport via vectoral Co-A coupling), EC 6.2.1.3
   ATP [cytosol] + CoA [cytosol] + H+ [extracellular space] + Decanoate [extracellular space] => PPi [cytosol] + 2 H+ [cytosol] + AMP [cytosol] + Decanoyl-CoA [cytosol]

11. fatty-acid-CoA ligase (dodecanoate transport via vectoral Co-A coupling), EC 6.2.1.3
   ATP [cytosol] + CoA [cytosol] + H+ [extracellular space] + ddca [extracellular space] => PPi [cytosol] + 2 H+ [cytosol] + AMP [cytosol] + Lauroyl-CoA [cytosol]

12. fatty-acid-CoA ligase (tetradecanoate transport via vectoral Co-A coupling), EC 6.2.1.3
   ATP [cytosol] + CoA [cytosol] + H+ [extracellular space] + Myristic acid [extracellular space] => PPi [cytosol] + 2 H+ [cytosol] + AMP [cytosol] + Myristoyl-CoA [cytosol]

13. fatty-acid-CoA ligase (tetradecenoate transport via vectoral Co-A coupling), EC 6.2.1.3
   ATP [cytosol] + CoA [cytosol] + H+ [extracellular space] + tetradecenoate [extracellular space] => PPi [cytosol] + H+ [cytosol] + AMP [cytosol] + Tetradecenoyl-CoA [cytosol]

14. fatty-acid-CoA ligase (hexadecanoate transport via vectoral Co-A coupling), EC 6.2.1.3
   ATP [cytosol] + CoA [cytosol] + H+ [extracellular space] + Palmitate [extracellular space] => PPi [cytosol] + 2 H+ [cytosol] + AMP [cytosol] + Palmitoyl-CoA [cytosol]

15. fatty-acid-CoA ligase (hexadecenoate transport via vectoral Co-A coupling), EC 6.2.1.3
   ATP [cytosol] + CoA [cytosol] + H+ [extracellular space] + hexadecenoate [extracellular space] => PPi [cytosol] + H+ [cytosol] + AMP [cytosol] + Hexadecenoyl-CoA [cytosol]

16. fatty-acid-CoA ligase (octadecanoate transport via vectoral Co-A coupling), EC 6.2.1.3
   ATP [cytosol] + CoA [cytosol] + H+ [extracellular space] + ocdca [extracellular space] => PPi [cytosol] + 2 H+ [cytosol] + AMP [cytosol] + strcoa [cytosol]

17. fatty-acid-CoA ligase (octadecenoate transport via vectoral Co-A coupling), EC 6.2.1.3
   ATP [cytosol] + CoA [cytosol] + H+ [extracellular space] + octadecenoate [extracellular space] => PPi [cytosol] + H+ [cytosol] + AMP [cytosol] + Octadecenoyl-CoA [cytosol]

18. fatty-acid-CoA ligase (hexanoate transport via vectoral Co-A coupling), EC 6.2.1.3
   ATP [cytosol] + CoA [cytosol] + H+ [extracellular space] + Hexanoate [extracellular space] => PPi [cytosol] + 2 H+ [cytosol] + AMP [cytosol] + Hexanoyl-CoA [cytosol]

19. fatty-acid-CoA ligase (octanoate transport via vectoral Co-A coupling), EC 6.2.1.3
   ATP [cytosol] + CoA [cytosol] + H+ [extracellular space] + octanoate [extracellular space] => PPi [cytosol] + 2 H+ [cytosol] + AMP [cytosol] + Octanoyl-CoA [cytosol]

20. octanoyl-CoA ligase, EC 6.2.1.3
   ATP + CoA + octanoate => PPi + H+ + AMP + Octanoyl-CoA  (cytosol)

21. fatty-acid--CoA ligase (octadecynoate), EC 6.2.1.3
   ATP + CoA + octadecynoate => PPi + AMP + Octadecynoyl-CoA  (cytosol)

22. acyl-coenzyme A ligase, EC 6.2.1.3
   ATP + CoA + ocdca => PPi + H+ + AMP + strcoa  (cytosol)

23. acyl-coenzyme A ligase, EC 6.2.1.3
   ATP + CoA + ddca => PPi + H+ + AMP + Lauroyl-CoA  (cytosol)

24. fatty-acid--CoA ligase (decanoate), peroxisomal, EC 6.2.1.3
   ATP + CoA + Decanoate => PPi + H+ + AMP + Decanoyl-CoA  (cytosol)

25. fatty-acid--CoA ligase (Iso-C16:1), EC 6.2.1.3
   ATP + CoA + Fatty acid (Iso-C16:1) <=> PPi + H+ + AMP + Iso-C16:1 CoA  (cytosol)

26. fatty-acid--CoA ligase (anteiso-C17:1), EC 6.2.1.3
   ATP + CoA + Fatty acid (Anteiso-C17:1) <=> PPi + H+ + AMP + Anteiso-C17:1 CoA  (cytosol)

27. fatty-acid--CoA ligase (Iso-C17:1), EC 6.2.1.3
   ATP + CoA + Fatty acid (Iso-C17:1) <=> PPi + H+ + AMP + Iso-C17:1 CoA  (cytosol)

28. fatty-acid--CoA ligase (Iso-C14:0), EC 6.2.1.3
   ATP + CoA + fa1 => PPi + AMP + Iso-C14:0 CoA  (cytosol)

29. fatty-acid--CoA ligase (anteiso-C15:0), EC 6.2.1.3
   ATP + CoA + fa4 => PPi + AMP + Anteiso-C15:0 CoA  (cytosol)

30. fatty-acid--CoA ligase (Iso-C15:0), EC 6.2.1.3
   ATP + CoA + fa3 => PPi + AMP + Iso-C15:0 CoA  (cytosol)

31. fatty-acid--CoA ligase (Iso-C16:0), EC 6.2.1.3
   ATP + CoA + fa6 => PPi + AMP + Iso-C16:0 CoA  (cytosol)

32. fatty-acid--CoA ligase (Iso-C17:0), EC 6.2.1.3
   ATP + CoA + fa11 => PPi + AMP + Iso-C17:0 CoA  (cytosol)

33. acyl coa transferase (c18:1(c9)), EC 6.2.1.3
   ATP + CoA + Oleate => PPi + H+ + AMP + cis-octadec-9-enoyl-coa  (cytosol)

Subsystem: linoleate biosynthesis II (animals)